Path2Models BMID000000141732: Dioxin degradation
Organism: Pasteurella multocida (strain HN06)
1 reaction and 1 gene.
The model assigns no subsystems; reactions are grouped by the KEGG pathway of their KEGG reaction, so a group may be only a fragment of its pathway. Arrows are two-way because the pipeline did not curate directions.

1. acetaldehyde:NAD+ oxidoreductase (CoA-acetylating), EC 1.2.1.10
   H(+) + NADH(2-) + acetyl-CoA(4-) <-> CoA + acetaldehyde + NAD(+)  (intracellular)
   Genes: PMCN06_1717